AGORA2 Streptococcus australis ERR2221360: CoA synthesis
Organism: Streptococcus australis ERR2221360
8 reactions and 7 genes.

- apoprotein + CoA => acyl carrier protein + H+ + adenosine 3,5-bismonophosphate(4-) in the cytosol. acyl-carrier protein synthase (EC 2.7.8.7), encoded by ERR2221360.contigs.RAST.CDS.1199.
- 2-Dehydropantoate + H+ + NADPH <=> NADP+ + (R)-Pantoate in the cytosol. 2 dehydropantoate 2 reductase (EC 1.1.1.169), encoded by ERR2221360.contigs.RAST.CDS.115.
- ATP + (R)-Pantothenate => D-4-Phosphopantothenate + ADP + H+ in the cytosol. Pantothenate Kinase (EC 2.7.1.33), encoded by ERR2221360.contigs.RAST.CDS.995.
- D-4-Phosphopantothenate + ATP + L-cysteine => N-((R)-4-Phosphopantothenoyl)-L-cysteine + AMP + H+ + Diphosphate in the cytosol. Phosphopantothenate-Cysteine Ligase (EC 6.3.2.-, 6.3.2.5), encoded by ERR2221360.contigs.RAST.CDS.1773.
- N-((R)-4-Phosphopantothenoyl)-L-cysteine + H+ => CO2 + Pantetheine 4-phosphate in the cytosol. Phosphopantothenoylcysteine Decarboxylase (EC 4.1.1.36), encoded by ERR2221360.contigs.RAST.CDS.1772 and ERR2221360.contigs.RAST.CDS.1773.
- ATP + H+ + Pantetheine 4-phosphate => Dephospho-CoA + Diphosphate in the cytosol. Phosphopantetheine Adenylyltransferase (Ec 2.7.7.3), encoded by ERR2221360.contigs.RAST.CDS.137.
- ATP + Dephospho-CoA => ADP + CoA + H+ in the cytosol. Dephospho Coenzyme A Kinase (EC 2.7.1.24), encoded by ERR2221360.contigs.RAST.CDS.1250.
- D-4-Phosphopantothenate + CTP + L-cysteine => N-((R)-4-Phosphopantothenoyl)-L-cysteine + CMP + H+ + Diphosphate in the cytosol. (R)-4-Phosphopantothenate:L-Cysteine Ligase Ec:6.3.2.5, encoded by ERR2221360.contigs.RAST.CDS.1773.